Microbial metabolism in diverse environments - Ictalurus furcatus (blue catfish) (part 2 of 2)
KEGG pathway ifu01120
Organism: Ictalurus furcatus (blue catfish) (Eukaryotes > Animals > Fishes > Siluriformes)
The steps and any description are KEGG's general ones. This genome's genes are matched to them by orthology.

## Further reactions
  2-Oxoglutarate <=> Succinyl-CoA. 2-Oxoglutarate + CoA + NAD+ <=> Succinyl-CoA + CO2 + NADH + H+ (R08549, EC 1.2.1.105). Catalysed by 2-oxoglutarate dehydrogenase E1 component: ogdhl (128605666), ogdha (128607402), ogdhb (128620444); dihydrolipoyl dehydrogenase: dldh; 2-oxoglutarate dehydrogenase E2 component (dihydrolipoamide succinyltransferase): dlst (128612625).
  L-Glutamate <=> 4-Aminobutanoate. L-Glutamate <=> 4-Aminobutanoate + CO2 (R00261, EC 4.1.1.15). Catalysed by glutamate decarboxylase: gad2 (128607825), gad1a (128608869), gad1b (128614844), gad3 (128623915).
  4-Aminobutanoate <=> Succinate semialdehyde. 4-Aminobutanoate + 2-Oxoglutarate <=> Succinate semialdehyde + L-Glutamate (R01648, EC 2.6.1.19). Catalysed by 4-aminobutyrate aminotransferase / (S)-3-amino-2-methylpropionate transaminase: abat (128624330).
  L-Glutamate <=> L-Glutamyl-tRNA(Glu). tRNA(Glu) + L-Glutamate + ATP <=> L-Glutamyl-tRNA(Glu) + Diphosphate + AMP (R05578, EC 6.1.1.17). Catalysed by glutamyl-tRNA synthetase: ears2 (128602099); bifunctional glutamyl/prolyl-tRNA synthetase: eprs1 (128612393).
  5-Aminolevulinate <=> Porphobilinogen. 2 5-Aminolevulinate <=> Porphobilinogen + 2 H2O (R00036, EC 4.2.1.24). Catalysed by porphobilinogen synthase: alad (128603338).
  Porphobilinogen <=> Hydroxymethylbilane. 4 Porphobilinogen + H2O <=> Hydroxymethylbilane + 4 Ammonia (R00084, EC 2.5.1.61). Catalysed by hydroxymethylbilane synthase: hmbsa (128603705), 128622305.
  Isocitrate <=> 2-Oxoglutarate. Isocitrate + NAD+ <=> 2-Oxoglutarate + CO2 + NADH + H+ (R00709, EC 1.1.1.41). Catalysed by isocitrate dehydrogenase (NAD+): idh3a (128618174), idh3g (128618922), 128619098, idh3b (128622143).
  3-Phospho-D-glycerate <=> 3-Phosphonooxypyruvate. 3-Phospho-D-glycerate + NAD+ <=> 3-Phosphonooxypyruvate + NADH + H+ (R01513, EC 1.1.1.95). Catalysed by D-3-phosphoglycerate dehydrogenase / 2-oxoglutarate reductase: phgdh (128608999).
  D-Ribose 5-phosphate <=> 5-Phospho-alpha-D-ribose 1-diphosphate. ATP + D-Ribose 5-phosphate <=> AMP + 5-Phospho-alpha-D-ribose 1-diphosphate (R01049, EC 2.7.6.1). Catalysed by ribose-phosphate pyrophosphokinase: 128602123, prps1a (128603581), prps1b (128611442).
  L-Pipecolate <=> (S)-2,3,4,5-Tetrahydropyridine-2-carboxylate. L-Pipecolate + Oxygen <=> (S)-2,3,4,5-Tetrahydropyridine-2-carboxylate + Hydrogen peroxide (R02204, EC 1.5.3.7). Catalysed by sarcosine oxidase / L-pipecolate oxidase: pipox (128621622).
  L-2-Aminoadipate 6-semialdehyde <=> L-2-Aminoadipate. L-2-Aminoadipate 6-semialdehyde + NAD+ + H2O <=> L-2-Aminoadipate + NADH + H+ (R03102, EC 1.2.1.31). Catalysed by aldehyde dehydrogenase family 7 member A1: aldh7a1.
  L-2-Aminoadipate 6-semialdehyde <=> L-2-Aminoadipate. L-2-Aminoadipate 6-semialdehyde + NADP+ + H2O <=> L-2-Aminoadipate + NADPH + H+ (R03103, EC 1.2.1.31). Catalysed by aldehyde dehydrogenase family 7 member A1: aldh7a1.
  L-Serine <=> 5,10-Methylenetetrahydromethanopterin. L-Serine + 5,6,7,8-Tetrahydromethanopterin <=> 5,10-Methylenetetrahydromethanopterin + Glycine + H2O (R09099, EC 2.1.2.1). Catalysed by glycine hydroxymethyltransferase: 128600223, 128600224, shmt2.
  2-Phospho-D-glycerate <=> 3-Phospho-D-glycerate (R01518, EC 5.4.2.11). Catalysed by 2,3-bisphosphoglycerate-dependent phosphoglycerate mutase: pgam1b (128601936), pgam1a (128605621), pgam2 (128622063); bisphosphoglycerate/phosphoglycerate mutase: bpgm (128611580).
  alpha-D-Glucose 6-phosphate <=> beta-D-Fructose 6-phosphate (R02740, EC 5.3.1.9). Catalysed by glucose-6-phosphate isomerase: gpib, gpia.
  Homogentisate <=> 4-Maleylacetoacetate. Homogentisate + Oxygen <=> 4-Maleylacetoacetate (R02519, EC 1.13.11.5). Catalysed by homogentisate 1,2-dioxygenase: hgd (128599476).
  4-Maleylacetoacetate <=> 4-Fumarylacetoacetate (R03181, EC 5.2.1.2). Catalysed by maleylacetoacetate isomerase: gstz1 (128612430).
  3-Fumarylpyruvate <=> Fumarate + Pyruvate. 3-Fumarylpyruvate + H2O <=> Fumarate + Pyruvate (R01085, EC 3.7.1.5). Catalysed by acylpyruvate hydrolase: fahd1 (128599818).
  Gentisate aldehyde <=> 2,5-Dihydroxybenzoate. 2,5-Dihydroxybenzoate + Hydrogen peroxide <=> Gentisate aldehyde + Oxygen + H2O (R02657, EC 1.2.3.1). Catalysed by aldehyde oxidase: aox6 (128603168).
  S-(Hydroxymethyl)glutathione <=> S-Formylglutathione. S-(Hydroxymethyl)glutathione + NAD+ <=> S-Formylglutathione + NADH + H+ (R06983, EC 1.1.1.284). Catalysed by S-(hydroxymethyl)glutathione dehydrogenase / alcohol dehydrogenase: 128605471, adh5 (128612062), 128612086, 128612087, 128612088, 128612089, 128612090.
  S-Formylglutathione <=> Formate. S-Formylglutathione + H2O <=> Formate + Glutathione (R00527, EC 3.1.2.12). Catalysed by S-formylglutathione hydrolase: esd (128608546).
  5-Methyltetrahydrofolate <=> 5,10-Methylenetetrahydrofolate. 5-Methyltetrahydrofolate + NADP+ <=> 5,10-Methylenetetrahydrofolate + NADPH + H+ (R01224, EC 1.5.1.53). Catalysed by methylenetetrahydrofolate reductase (NADPH): mthfr (128607571).
  Xanthine <=> Urate. Xanthine + NAD+ + H2O <=> Urate + NADH + H+ (R02103, EC 1.17.1.4). Catalysed by xanthine dehydrogenase/oxidase: xdh (128612543).
  Urate <=> 5-Hydroxyisourate. Urate + Oxygen + H2O <=> 5-Hydroxyisourate + Hydrogen peroxide (R02106, EC 1.7.3.3). Catalysed by urate oxidase: uox (128614030).
  5-Hydroxyisourate <=> 5-Hydroxy-2-oxo-4-ureido-2,5-dihydro-1H-imidazole-5-carboxylate. 5-Hydroxyisourate + H2O <=> 5-Hydroxy-2-oxo-4-ureido-2,5-dihydro-1H-imidazole-5-carboxylate (R06601, EC 3.5.2.17). Catalysed by 5-hydroxyisourate hydrolase: uraha (128606429), urahb (128618656).
  (S)-Allantoin <=> Allantoate. (S)-Allantoin + H2O <=> Allantoate (R02425, EC 3.5.2.5). Catalysed by allantoinase: zgc:103559 (128614517).
  Allantoate <=> (S)-Ureidoglycolate + Urea. Allantoate + H2O <=> (S)-Ureidoglycolate + Urea (R02422, EC 3.5.3.4). Catalysed by allantoicase: allc (128601171).
  Ammonia <=> L-Glutamine. ATP + L-Glutamate + Ammonia <=> ADP + Orthophosphate + L-Glutamine (R00253, EC 6.3.1.2). Catalysed by glutamine synthetase: 128614671, 128614672, 128622409, glula (128624274).
  1,3,7-Trimethyluric acid <=> 3,6,8-Trimethylallantoin. 1,3,7-Trimethyluric acid + Oxygen + 2 H2O <=> 3,6,8-Trimethylallantoin + CO2 + Hydrogen peroxide (R07981, EC 1.7.3.3). Catalysed by urate oxidase: uox.
  3'-Phosphoadenylyl sulfate <=> Adenylyl sulfate. 3'-Phosphoadenylyl sulfate + H2O <=> Adenylyl sulfate + Orthophosphate (R00508, EC 3.1.3.7). Catalysed by 3'(2'), 5'-bisphosphate nucleotidase: bpnt1 (128601348); Golgi-resident PAP phosphatase: bpnt2 (128624193).
  Sulfite <=> Sulfate. Sulfite + Oxygen + H2O <=> Sulfate + Hydrogen peroxide (R00533, EC 1.8.3.1). Catalysed by sulfite oxidase: suox (128624793).
  Hydrogen sulfide <=> S-Sulfanylglutathione. Hydrogen sulfide + Glutathione + Quinone <=> S-Sulfanylglutathione + Hydroquinone (R11929, EC 1.8.5.8). Catalysed by eukaryotic sulfide quinone oxidoreductase: sqor (128618588).
  Methanethiol <=> Hydrogen sulfide. Methanethiol + Oxygen + H2O <=> Hydrogen sulfide + Formaldehyde + Hydrogen peroxide (R01851, EC 1.8.3.4). Catalysed by methanethiol oxidase: selenbp1 (128613646).
  Thiosulfate <=> Sulfite. Thiosulfate + Cyanide ion <=> Sulfite + Thiocyanate (R01931, EC 2.8.1.1). Catalysed by thiosulfate/3-mercaptopyruvate sulfurtransferase: 128615598, 128615601.
  Carbamoyl phosphate <=> Ammonia + CO2. 2 ATP + Ammonia + CO2 + H2O <=> 2 ADP + Orthophosphate + Carbamoyl phosphate (R00149, EC 6.3.4.16). Catalysed by carbamoyl-phosphate synthase (ammonia): cps1 (128608489).
  D-Glucose 1-phosphate <=> UDP-glucose. UTP + D-Glucose 1-phosphate <=> Diphosphate + UDP-glucose (R00289, EC 2.7.7.9). Catalysed by UTP--glucose-1-phosphate uridylyltransferase: 128602240, ugp2b (128612598).
  UDP-glucose <=> UDP-glucuronate. UDP-glucose + H2O + 2 NAD+ <=> UDP-glucuronate + 2 NADH + 2 H+ (R00286, EC 1.1.1.22). Catalysed by UDPglucose 6-dehydrogenase: ugdh (128604149).
  O-Phospho-L-serine <=> L-Serine. O-Phospho-L-serine + H2O <=> L-Serine + Orthophosphate (R00582, EC 3.1.3.3). Catalysed by phosphoserine phosphatase: psph (128623967).
  Ethanol <=> Acetaldehyde. Ethanol + NADP+ <=> Acetaldehyde + NADPH + H+ (R00746, EC 1.1.1.2). Catalysed by alcohol dehydrogenase (NADP+): akr1a1b (128615075).
  Ethanol <=> Acetaldehyde. Ethanol + NAD+ <=> Acetaldehyde + NADH + H+ (R00754, EC 1.1.1.1). Catalysed by S-(hydroxymethyl)glutathione dehydrogenase / alcohol dehydrogenase: 128605471, adh5, 128612086, 128612087, 128612088, 128612089, 128612090.
  D-Fructose <=> D-Fructose 1-phosphate. ATP + D-Fructose <=> ADP + D-Fructose 1-phosphate (R00866, EC 2.7.1.3). Catalysed by ketohexokinase: khk (128612285).
  D-Fructose 1-phosphate <=> Glycerone phosphate. D-Fructose 1-phosphate <=> Glycerone phosphate + D-Glyceraldehyde (R02568, EC 4.1.2.13). Catalysed by fructose-bisphosphate aldolase, class I: aldob, aldoab, aldoca, aldocb.
  alpha-D-Glucose <=> beta-D-Glucose (R01602, EC 5.1.3.3). Catalysed by aldose 1-epimerase: galm (128605596).
  D-Glucono-1,5-lactone <=> D-Gluconic acid. D-Glucono-1,5-lactone + H2O <=> D-Gluconic acid (R01519, EC 3.1.1.17). Catalysed by gluconolactonase: rgn (128615282).
  beta-D-Glucose <=> beta-D-Glucose 6-phosphate. ATP + beta-D-Glucose <=> ADP + beta-D-Glucose 6-phosphate (R01600, EC 2.7.1.1, 2.7.1.2). Catalysed by hexokinase: hk1 (128605926), 128605927, hk2 (128625495); glucokinase: gck (128607372).
  beta-D-Glucose <=> beta-D-Glucose 6-phosphate. beta-D-Glucose + ADP <=> beta-D-Glucose 6-phosphate + AMP (R09086, EC 2.7.1.147). Catalysed by ADP-dependent glucokinase: adpgk2 (128612959), adpgk (128618075).
  alpha-D-Glucose <=> alpha-D-Glucose 6-phosphate. ATP + alpha-D-Glucose <=> ADP + alpha-D-Glucose 6-phosphate (R01786, EC 2.7.1.1, 2.7.1.2). Catalysed by hexokinase: hk1, 128605927, hk2; glucokinase: gck.
  alpha-D-Glucose <=> alpha-D-Glucose 6-phosphate. alpha-D-Glucose + ADP <=> alpha-D-Glucose 6-phosphate + AMP (R09085, EC 2.7.1.147). Catalysed by ADP-dependent glucokinase: adpgk2, adpgk.
  D-Glucose 1-phosphate <=> alpha-D-Glucose 6-phosphate (R00959, EC 5.4.2.2). Catalysed by phosphoglucomutase: 128609815, pgm1 (128615008); phosphoglucomutase / phosphopentomutase: pgm2 (128604475).
  Butanoyl-CoA <=> Crotonoyl-CoA. Butanoyl-CoA + FAD <=> FADH2 + Crotonoyl-CoA (R01175, EC 1.3.8.1). Catalysed by butyryl-CoA dehydrogenase: acads (128620583).
  Benzoyl phosphate <=> Benzoate. Benzoyl phosphate + H2O <=> Benzoate + Orthophosphate (R01421, EC 3.6.1.7). Catalysed by acylphosphatase: 128604492, acyp1 (128612604), acyp2 (128614172).
  D-Glucuronate <=> D-Glucuronate 1-phosphate. ATP + D-Glucuronate <=> ADP + D-Glucuronate 1-phosphate (R01476, EC 2.7.1.43). Catalysed by glucuronokinase: gkup (128621116).
  Pyridoxal <=> 4-Pyridoxate. Pyridoxal + Oxygen + H2O <=> 4-Pyridoxate + Hydrogen peroxide (R01709, EC 1.2.3.1). Catalysed by aldehyde oxidase: aox6.
  Pyridoxamine <=> Pyridoxal. Pyridoxamine + H2O + Oxygen <=> Pyridoxal + Ammonia + Hydrogen peroxide (R01710, EC 1.4.3.5). Catalysed by pyridoxamine 5'-phosphate oxidase: pnpo (128616775).
  Pyridoxine <=> Pyridoxal. Pyridoxine + Oxygen <=> Pyridoxal + Hydrogen peroxide (R01711, EC 1.4.3.5). Catalysed by pyridoxamine 5'-phosphate oxidase: pnpo.
  L-Threonine <=> Glycine. L-Threonine <=> Glycine + Acetaldehyde (R00751, EC 4.1.2.48). Catalysed by threonine aldolase: tha1 (128617384).
  (S)-Lactate <=> Pyruvate. (S)-Lactate + NAD+ <=> Pyruvate + NADH + H+ (R00703, EC 1.1.1.27). Catalysed by L-lactate dehydrogenase: ldhbb (128617832), ldha (128618138), ldhba (128622976).
  epsilon-Caprolactone <=> 6-Hydroxyhexanoic acid. epsilon-Caprolactone + H2O <=> 6-Hydroxyhexanoic acid (R03751, EC 3.1.1.17). Catalysed by gluconolactonase: rgn.
  6-Hydroxyhexanoic acid <=> Adipate semialdehyde. 6-Hydroxyhexanoic acid + NADP+ <=> Adipate semialdehyde + NADPH + H+ (R05231, EC 1.1.1.2). Catalysed by alcohol dehydrogenase (NADP+): akr1a1b.
  3-Hydroxy-3-(4-methylpent-3-en-1-yl)glutaryl-CoA <=> 7-Methyl-3-oxo-6-octenoyl-CoA. 3-Hydroxy-3-(4-methylpent-3-en-1-yl)glutaryl-CoA <=> 7-Methyl-3-oxo-6-octenoyl-CoA + Acetate (R08090, EC 4.1.3.4). Catalysed by hydroxymethylglutaryl-CoA lyase: hmgcl (128612479).
  3-Hydroxy-5-methylhex-4-enoyl-CoA <=> 5-Methyl-3-oxo-4-hexenoyl-CoA. 3-Hydroxy-5-methylhex-4-enoyl-CoA + NAD+ <=> 5-Methyl-3-oxo-4-hexenoyl-CoA + NADH + H+ (R08094, EC 1.1.1.35). Catalysed by 3-hydroxyacyl-CoA dehydrogenase: hadh.
  O-Phospho-L-serine <=> 3-Phosphonooxypyruvate. O-Phospho-L-serine + 2-Oxoglutarate <=> 3-Phosphonooxypyruvate + L-Glutamate (R04173, EC 2.6.1.52). Catalysed by phosphoserine aminotransferase: psat1 (128599125).
  Protoanemonin <=> cis-Acetylacrylate. Protoanemonin + H2O <=> cis-Acetylacrylate (R05510, EC 3.1.1.45). Catalysed by carboxymethylenebutenolidase: cmbl (128600021).
  cis-4-Carboxymethylenebut-2-en-4-olide <=> 2-Maleylacetate. cis-4-Carboxymethylenebut-2-en-4-olide + H2O <=> 2-Maleylacetate (R03893, EC 3.1.1.45). Catalysed by carboxymethylenebutenolidase: cmbl.
  Chloroacetaldehyde <=> Chloroacetic acid. Chloroacetaldehyde + NAD+ + H2O <=> Chloroacetic acid + NADH + H+ (R05286, EC 1.2.1.3). Catalysed by aldehyde dehydrogenase (NAD+): 128598997, aldh16a1, aldh3a1, aldh3a2a, aldh3a2b.
  trans-3-Chloro-2-propene-1-ol <=> trans-3-Chloroallyl aldehyde. trans-3-Chloro-2-propene-1-ol + NAD+ <=> trans-3-Chloroallyl aldehyde + NADH + H+ (R05233, EC 1.1.1.1). Catalysed by S-(hydroxymethyl)glutathione dehydrogenase / alcohol dehydrogenase: 128605471, adh5, 128612086, 128612087, 128612088, 128612089, 128612090.
  trans-3-Chloroallyl aldehyde <=> trans-3-Chloroacrylic acid. trans-3-Chloroallyl aldehyde + H2O <=> trans-3-Chloroacrylic acid + 2 H+ (R05237, EC 1.2.1.3). Catalysed by aldehyde dehydrogenase (NAD+): 128598997, aldh16a1, aldh3a1, aldh3a2a, aldh3a2b.
  cis-3-Chloro-2-propene-1-ol <=> cis-3-Chloroallyl aldehyde. cis-3-Chloro-2-propene-1-ol + NAD+ <=> cis-3-Chloroallyl aldehyde + NADH + H+ (R05234, EC 1.1.1.1). Catalysed by S-(hydroxymethyl)glutathione dehydrogenase / alcohol dehydrogenase: 128605471, adh5, 128612086, 128612087, 128612088, 128612089, 128612090.
  cis-3-Chloroallyl aldehyde <=> cis-3-Chloroacrylic acid. cis-3-Chloroallyl aldehyde + H2O <=> cis-3-Chloroacrylic acid + 2 H+ (R05238, EC 1.2.1.3). Catalysed by aldehyde dehydrogenase (NAD+): 128598997, aldh16a1, aldh3a1, aldh3a2a, aldh3a2b.
  Phenylacetaldehyde <=> Phenylacetic acid. Phenylacetaldehyde + NAD+ + H2O <=> Phenylacetic acid + NADH + H+ (R02536, EC 1.2.1.5). Catalysed by aldehyde dehydrogenase (NAD(P)+): aldh3b1.
  Phenylacetaldehyde <=> Phenylacetic acid. Phenylacetaldehyde + NADP+ + H2O <=> Phenylacetic acid + NADPH + H+ (R02537, EC 1.2.1.5). Catalysed by aldehyde dehydrogenase (NAD(P)+): aldh3b1.
  cis-2-Chloro-4-carboxymethylenebut-2-en-1,4-olide <=> 2-Chloromaleylacetate. cis-2-Chloro-4-carboxymethylenebut-2-en-1,4-olide + H2O <=> 2-Chloromaleylacetate (R05511, EC 3.1.1.45). Catalysed by carboxymethylenebutenolidase: cmbl.
  trans-4-Carboxymethylenebut-2-en-4-olide <=> 2-Maleylacetate. trans-4-Carboxymethylenebut-2-en-4-olide + H2O <=> 2-Maleylacetate (R06838, EC 3.1.1.45). Catalysed by carboxymethylenebutenolidase: cmbl.
  2,5-Dichloro-carboxymethylenebut-2-en-4-olide <=> 2,5-Dichloro-4-oxohex-2-enedioate. 2,5-Dichloro-carboxymethylenebut-2-en-4-olide + H2O <=> 2,5-Dichloro-4-oxohex-2-enedioate (R06835, EC 3.1.1.45). Catalysed by carboxymethylenebutenolidase: cmbl.
  1-Hydroxymethylnaphthalene <=> 1-Naphthaldehyde. 1-Hydroxymethylnaphthalene + NAD+ <=> 1-Naphthaldehyde + NADH + H+ (R06917, EC 1.1.1.1). Catalysed by S-(hydroxymethyl)glutathione dehydrogenase / alcohol dehydrogenase: 128605471, adh5, 128612086, 128612087, 128612088, 128612089, 128612090.
  (2-Naphthyl)methanol <=> 2-Naphthaldehyde. (2-Naphthyl)methanol + NAD+ <=> 2-Naphthaldehyde + NADH + H+ (R06927, EC 1.1.1.1). Catalysed by S-(hydroxymethyl)glutathione dehydrogenase / alcohol dehydrogenase: 128605471, adh5, 128612086, 128612087, 128612088, 128612089, 128612090.
  2,4-Diamino-6-nitrotoluene <=> 4-Acetamido-2-amino-6-nitrotoluene. 2,4-Diamino-6-nitrotoluene + Acetyl-CoA <=> 4-Acetamido-2-amino-6-nitrotoluene + CoA (R08036, EC 2.3.1.5). Catalysed by arylamine N-acetyltransferase: 128602852, 128602853, 128602855.
  Citronellyl-CoA <=> Geranoyl-CoA. Citronellyl-CoA + Acceptor <=> Geranoyl-CoA + Reduced acceptor (R08089, EC 1.3.99.-). Catalysed by citronellyl-CoA dehydrogenase: zgc:85777 (128600498).
  5-Fluoromuconolactone <=> 2-Maleylacetate. 5-Fluoromuconolactone + H2O <=> 2-Maleylacetate + Hydrofluoric acid (R08120, EC 3.1.1.45). Catalysed by carboxymethylenebutenolidase: cmbl.
  4-Fluoromuconolactone <=> 2-Maleylacetate. 4-Fluoromuconolactone + H2O <=> 2-Maleylacetate + Hydrofluoric acid (R08121, EC 3.1.1.45). Catalysed by carboxymethylenebutenolidase: cmbl.
  L-Fucose <=> L-Fucono-1,5-lactone. L-Fucose + NAD+ <=> L-Fucono-1,5-lactone + NADH + H+ (R08926, EC 1.1.1.122). Catalysed by D-threo-aldose 1-dehydrogenase: hsd17b14 (128603691).
  L-Fuconate <=> 2-Dehydro-3-deoxy-L-fuconate. L-Fuconate <=> 2-Dehydro-3-deoxy-L-fuconate + H2O (R03688, EC 4.2.1.68). Catalysed by L-fuconate dehydratase: enosf1 (128609637).
  2,3,5-Trichlorodienelactone <=> 2,3,5-Trichloromaleylacetate. 2,3,5-Trichlorodienelactone + H2O <=> 2,3,5-Trichloromaleylacetate (R09136, EC 3.1.1.45). Catalysed by carboxymethylenebutenolidase: cmbl.
  3-Chloro-2-methyldienelactone <=> 3-Chloro-2-methylmaleylacetate. 3-Chloro-2-methyldienelactone + H2O <=> 3-Chloro-2-methylmaleylacetate (R09220, EC 3.1.1.45). Catalysed by carboxymethylenebutenolidase: cmbl.
  2-Chloro-5-methyl-cis-dienelactone <=> 2-Chloro-5-methylmaleylacetate. 2-Chloro-5-methyl-cis-dienelactone + H2O <=> 2-Chloro-5-methylmaleylacetate (R09222, EC 3.1.1.45). Catalysed by carboxymethylenebutenolidase: cmbl.

## Other genes on the map
  amacr (128622503): alpha-methylacyl-CoA racemase [K01796; EC 5.1.99.4]
  fuom (128605816): fucose mutarotase [K02431; EC 5.1.3.29]
  pdhx (128617956): dihydrolipoamide dehydrogenase-binding protein of pyruvate dehydrogenase complex [K13997]

## Modules complete in this genome
  Pentose phosphate pathway (Pentose phosphate cycle) (M00004)
  Pentose phosphate pathway, oxidative phase, glucose-6P => ribulose-5P (M00006)
  Pentose phosphate pathway, non-oxidative phase, fructose-6P => ribose-5P (M00007)
